AGORA 1.03 Streptococcus mutans ATCC 25175: Fatty acid oxidation
Organism: Streptococcus mutans ATCC 25175
4 reactions and 6 genes.

1. Acetyl Coenzyme A Carboxylase, EC 6.4.1.2
   Acetyl-CoA + ATP + Bicarbonate → ADP + proton + Malonyl-CoA + hydrogenphosphate  (cytosol)
   Genes: g.31498.CDS.496

2. Malonyl Coenzyme A-Acp Transacylase, EC 2.3.1.-, 2.3.1.0, 2.3.1.39
   acyl carrier protein + Malonyl-CoA ⇌ Coenzyme A + Malonyl-[acyl-carrier protein]  (cytosol)
   Genes: g.31498.CDS.1682 or g.31498.CDS.1127

3. fatty-acyl-ACP hydrolase, EC 3.1.2.21
   Water + Octanoyl-ACP (n-C8:0ACP) → acyl carrier protein + proton + octanoate (n-C8:0)  (cytosol)
   Genes: g.31498.CDS.581

4. Acetyl Coenzyme A Acp Transacylase, EC 2.3.1.-, 2.3.1.179, 2.3.1.180
   acyl carrier protein + Acetyl-CoA ⇌ Acetyl-ACP + Coenzyme A  (cytosol)
   Genes: g.31498.CDS.1136 and g.31498.CDS.1276